One subsystem of Path2Models BMID000000140550, a genome-scale metabolic model of Sphingomonas wittichii (strain RW1 / DSM 6014 / JCM 10273): 26 reactions and 23 genes.
The model assigns no subsystems; reactions are grouped by the KEGG pathway of their KEGG reaction, so a group may be only a fragment of its pathway. Arrows are two-way because the pipeline did not curate directions.

reaction | equation | compartment | EC | gene rule | PMID
dihydrofolate:NAD+ oxidoreductase | H(+) + NADH(2-) + folate <=> dihydrofolate(2-) + NAD(+) | intracellular | 1.5.1.3 | Swit_3786 | -
5,6,7,8-tetrahydrofolate:NAD+ oxidoreductase | H(+) + NADH(2-) + dihydrofolate(2-) <=> (6S)-5,6,7,8-tetrahydrofolate + NAD(+) | intracellular | 1.5.1.3 | Swit_3786 | -
5,6,7,8-tetrahydrofolate:NAD+ oxidoreductase | 2 H(+) + 2 NADH(2-) + folate <=> (6S)-5,6,7,8-tetrahydrofolate + 2 NAD(+) | intracellular | 1.5.1.3 | Swit_3786 | -
5,6,7,8-tetrahydrofolate:NADP+ oxidoreductase | H(+) + dihydrofolate(2-) + NADPH <=> NADP(+) + (6S)-5,6,7,8-tetrahydrofolate | intracellular | 1.5.1.3 | Swit_3786 or MetaCyc_GHZK_3832_MONOMER | -
dihydrofolate:NADP+ oxidoreductase | H(+) + NADPH + folate <=> dihydrofolate(2-) + NADP(+) | intracellular | 1.5.1.3 | Swit_3786 | -
7,8-dihydropteroate:L-glutamate ligase (ADP-forming) | H(+) + dihydrofolate(2-) + ADP + phosphate <=> ATP + L-glutamate + 7,8-dihydropteroate | intracellular | 6.3.2.12, 6.3.2.17 | Swit_2729 | -
2-amino-4-hydroxy-6-hydroxymethyl-7,8-dihydropteridine-diphosphate:4-aminobenzoate 2-amino-4-hydroxydihydropteridine-6-methenyltransferase | 2-Amino-4-hydroxy-6-hydroxymethyl-7,8-dihydropteridine diphosphate + 4-aminobenzoate <=> diphosphate(3-) + 7,8-dihydropteroate | intracellular | 2.5.1.15 | Swit_4577 or MetaCyc_GHZK_4628_MONOMER | -
2-amino-4-hydroxy-6-hydroxymethyl-7,8-dihydropteridine:4-aminobenzoate 2-amino-4-hydroxydihydropteridine-6-methenyltransferase | H2O + 7,8-dihydropteroate <=> 4-aminobenzoate + 2-amino-6-(hydroxymethyl)-7,8-dihydropteridin-4-ol | intracellular | 2.5.1.15 | Swit_4577 | -
ATP:2-amino-4-hydroxy-6-hydroxymethyl-7,8-dihydropteridine 6'-pyrophosphotransferase | H(+) + 2-Amino-4-hydroxy-6-hydroxymethyl-7,8-dihydropteridine diphosphate + AMP <=> ATP + 2-amino-6-(hydroxymethyl)-7,8-dihydropteridin-4-ol | intracellular | 2.7.6.3 | Swit_1215 or MetaCyc_GHZK_1233_MONOMER | -
2-amino-4-hydroxy-6-(D-erythro-1,2,3-trihydroxypropyl)-7,8-dihydropteridine glycolaldehyde-lyase | 7,8-dihydroneopterin <=> glycolaldehyde + 2-amino-6-(hydroxymethyl)-7,8-dihydropteridin-4-ol | intracellular | 4.1.2.25 | Swit_0115 or Swit_4785 or MetaCyc_GHZK_118_MONOMER or MetaCyc_GHZK_4840_MONOMER | -
4-amino-4-deoxychorismate pyruvate-lyase | H(+) + pyruvate + 4-aminobenzoate <=> 4-amino-4-deoxychorismate(1-) | intracellular | 4.1.3.38 | - | -
chorismate:L-glutamine aminotransferase | chorismate(2-) + L-glutamine zwitterion <=> 4-amino-4-deoxychorismate(1-) + L-glutamate | intracellular | 2.6.1.85 | Swit_3570 or MetaCyc_GHZK_3137_MONOMER or MetaCyc_GHZK_3615_MONOMER | -
Tetrahydrofolyl-[Glu](n):L-glutamate gamma-ligase (ADP-forming) | Tetrahydrofolyl-[Glu](n) + ATP + L-glutamate <=> Tetrahydrofolyl-[Glu](n) + ADP + phosphate | intracellular | 6.3.2.17 | Swit_2729 | -
Tetrahydrofolate:L-glutamate gamma-ligase (ADP-forming) | ATP + (6S)-5,6,7,8-tetrahydrofolate + L-glutamate <=> a tetrahydrofolate-glutamate + ADP + phosphate | intracellular | 6.3.2.17 | Swit_2729 | -
GTP 8,9-lyase (cyclic pyranopterin monophosphate-forming) | H2O + GTP <=> diphosphate(3-) + cyclic pyranopterin monophosphate hydrate | intracellular | 4.1.99.18 | Swit_1520 or Swit_3218 | -
R09395 | cyclic pyranopterin monophosphate hydrate + 2 a sulfur acceptor <=> Molybdopterin | intracellular | - | Swit_3592 or Swit_3593 | -
R04638 | H2O + 7,8-dihydroneopterin 3'-triphosphate(4-) <=> H(+) + diphosphate(3-) + 7,8-dihydroneopterin 3'-phosphate(2-) | intracellular | 3.6.1.-, 3.6.1.n4 | - | -
R04621 | phosphate + 7,8-dihydroneopterin <=> 7,8-dihydroneopterin 3'-phosphate(2-) + H2O | intracellular | 3.6.1.- | - | -
5,6,7,8-tetrahydrofolate:NADP+ oxidoreductase | 2 H(+) + 2 NADPH + folate <=> 2 NADP(+) + (6S)-5,6,7,8-tetrahydrofolate | intracellular | 1.5.1.3 | Swit_3786 | -
7-aminomethyl-7-carbaguanine:NADP+ oxidoreductase | 3 H(+) + 7-cyano-7-deazaguanine + 2 NADPH <=> 7-ammoniomethyl-7-deazaguanine + 2 NADP(+) | intracellular | 1.7.1.13 | Swit_3774 or MetaCyc_GHZK_3820_MONOMER | -
2-Amino-4-hydroxy-6-(erythro-1,2,3-trihydroxypropyl) dihydropteridine triphosphate hydrolase | H(+) + H2O + 7,8-dihydroneopterin 3'-triphosphate(4-) <=> 2,5-Diamino-6-(5'-triphosphoryl-3',4'-trihydroxy-2'-oxopentyl)- amino-4-oxopyrimidine | intracellular | 3.5.4.16 | Swit_0582 | -
2,5-Diaminopyrimidine nucleoside triphosphate mutase | H(+) + triaminopyrimidine triphosphate <=> 2,5-Diamino-6-(5'-triphosphoryl-3',4'-trihydroxy-2'-oxopentyl)- amino-4-oxopyrimidine | intracellular | 3.5.4.16 | Swit_0582 | -
GTP 8,9-hydrolase | H(+) + H2O + GTP <=> Formamidopyrimidine nucleoside triphosphate | intracellular | 3.5.4.16 | Swit_0582 | -
formamidopyrimidine nucleoside triphosphate amidohydrolase | H2O + Formamidopyrimidine nucleoside triphosphate <=> 2 H(+) + formate + triaminopyrimidine triphosphate | intracellular | 3.5.4.16 | Swit_0582 | -
2-Amino-4-hydroxy-6-(erythro-1,2,3-trihydroxypropyl) dihydropteridine triphosphate phosphohydrolase (alkaline optimum) | 3 H2O + 7,8-dihydroneopterin 3'-triphosphate(4-) <=> 2 H(+) + 3 phosphate + 7,8-dihydroneopterin | intracellular | 3.1.3.1 | Swit_0541 | -
7-carboxy-7-carbaguanine:ammonia ligase (ADP-forming) | H(+) + H2O + 7-cyano-7-deazaguanine + ADP + phosphate <=> NH4(+) + ATP + 7-carboxy-7-deazaguanine | intracellular | 6.3.4.20 | Swit_1404 | -

Subsystem: Folate biosynthesis